One subsystem of GCA_900637515.1 (dienerlab/2026_strain_course), a genome-scale metabolic model of an organism or community that the file does not name: 3 reactions and 1 gene.

reaction | equation | compartment | EC | gene rule | PMID
Urea:carbon-dioxide ligase (ADP-forming) | ATP + H2CO3 + Urea -> Phosphate + H+ + ADP + Allophanate | cytosol | 6.3.4.6 | LR134375_1_419 | -
carbamate hydro-lyase | 2 H+ + Carbamate <-> CO2 + NH3 | cytosol | 3.5.1.110, 4.2.1.104 | - | -
Urea carboxylase | H2O + CO2 + ATP + Urea -> Phosphate + 2 H+ + ADP + Allophanate | cytosol | 6.3.4.6 | LR134375_1_419 | -

Subsystem: urea degradation I